One subsystem of bin22.fa_assembly.RAST.mdl (vicru93/Community-scale-metabolic-modelling-in-AD), a genome-scale metabolic model of an organism or community that the file does not name: 20 reactions and 6 genes.
The model file names no subsystems; reactions are grouped by the subsystem or pathway that their identifiers have in BiGG, VMH, KEGG or MetaCyc, so a group may be only a fragment of its pathway.

1. Butyryl-[acyl-carrier protein]:malonyl-CoA C-acyltransferase(decarboxylating, oxoacyl- and enoyl-reducing), EC 2.3.1.86, 1.3.1.9
   NADH + 2 H+ + But-2-enoyl-[acyl-carrier protein] => NAD + Butyryl-ACP  (cytosol)
   Genes: (bin22.fa_assembly.RAST.CDS.1027_mRNA and bin22.fa_assembly.RAST.CDS.1027) or bin22.fa_assembly.RAST.CDS.213
   KEGG R04429; MetaNetX MNXR108883

2. Octanoyl-[acyl-carrier protein]:malonyl-CoA C-acyltransferase(decarboxylating, oxoacyl- and enoyl-reducing), EC 2.3.1.86, 1.3.1.9
   NADH + H+ + (2E)-Octenoyl-[acp] => NAD + Octanoyl-ACP  (cytosol)
   Genes: (bin22.fa_assembly.RAST.CDS.1027_mRNA and bin22.fa_assembly.RAST.CDS.1027) or bin22.fa_assembly.RAST.CDS.213
   KEGG R04958; MetaNetX MNXR109249

3. Octanoyl-[acyl-carrier protein]:malonyl-[acyl-carrier-protein] C-acyltransferase (decarboxylating), EC 2.3.1.41, 2.3.1.180, 2.3.1.179, 2.3.1.85, 2.3.1.86
   Octanoyl-ACP + Malonyl-acyl-carrierprotein- => CO2 + 3-oxodecanoyl-acp + ACP  (cytosol)
   KEGG R04960; MetaNetX MNXR109251

4. (3R)-3-Hydroxydecanoyl-[acyl-carrier-protein]:NADP+ oxidoreductase, EC 2.3.1.85, 2.3.1.86, 1.1.1.100
   3-oxodecanoyl-acp + NADPH + H+ => (R)-3-Hydroxydecanoyl-[acyl-carrier protein] + NADP  (cytosol)
   KEGG R04534; MetaNetX MNXR94941

5. (3R)-3-Hydroxybutanoyl-[acyl-carrier-protein] hydro-lyase, EC 4.2.1.61, 4.2.1.58, 4.2.1.60, 2.3.1.85, 2.3.1.86
   (R)-3-Hydroxydecanoyl-[acyl-carrier protein] => H2O + H+ + (2E)-Decenoyl-[acp]  (cytosol)
   KEGG R04535; MetaNetX MNXR94876

6. Decanoyl-[acyl-carrier protein]:malonyl-CoA C-acyltransferase(decarboxylating, oxoacyl- and enoyl-reducing), EC 2.3.1.86, 1.3.1.9
   NADH + 2 H+ + (2E)-Decenoyl-[acp] => NAD + Decanoyl-ACP  (cytosol)
   Genes: (bin22.fa_assembly.RAST.CDS.1027_mRNA and bin22.fa_assembly.RAST.CDS.1027) or bin22.fa_assembly.RAST.CDS.213
   KEGG R04961; MetaNetX MNXR109252

7. Decanoyl-[acyl-carrier protein]:malonyl-[acyl-carrier-protein] C-acyltransferase (decarboxylating), EC 2.3.1.41, 2.3.1.180, 2.3.1.179, 2.3.1.85, 2.3.1.86
   Decanoyl-ACP + Malonyl-acyl-carrierprotein- => 3-oxododecanoyl-acp + CO2 + ACP  (cytosol)
   KEGG R04963; MetaNetX MNXR109254

8. (3R)-3-Hydroxydodecanoyl-[acyl-carrier-protein]:NADP+ oxidoreductase, EC 2.3.1.85, 2.3.1.86, 1.1.1.100
   NADPH + 3-oxododecanoyl-acp => D-3-Hydroxydodecanoyl-[acp] + NADP  (cytosol)
   KEGG R04964; MetaNetX MNXR94942, MNXR122850

9. (3R)-3-Hydroxybutanoyl-[acyl-carrier-protein] hydro-lyase, EC 4.2.1.61, 4.2.1.58, 4.2.1.60, 4.2.1.59, 2.3.1.85, 2.3.1.86
   D-3-Hydroxydodecanoyl-[acp] => H2O + (2E)-Dodecenoyl-[acp]  (cytosol)
   KEGG R04965; MetaNetX MNXR94877, MNXR122851

10. Dodecanoyl-[acyl-carrier protein]:malonyl-CoA C-acyltransferase(decarboxylating, oxoacyl- and enoyl-reducing), EC 2.3.1.86, 1.3.1.9
   NADH + 2 H+ + (2E)-Dodecenoyl-[acp] => NAD + Dodecanoyl-ACP  (cytosol)
   Genes: (bin22.fa_assembly.RAST.CDS.1027_mRNA and bin22.fa_assembly.RAST.CDS.1027) or bin22.fa_assembly.RAST.CDS.213
   KEGG R04724; MetaNetX MNXR109080

11. dodecanoyl-[acyl-carrier-protein]:malonyl-[acyl-carrier-protein] C-acyltransferase (decarboxylating), EC 2.3.1.41, 2.3.1.180, 2.3.1.179, 2.3.1.85, 2.3.1.86
   Dodecanoyl-ACP + Malonyl-acyl-carrierprotein- => 3-oxotetradecanoyl-acp + CO2 + ACP  (cytosol)
   KEGG R04726; MetaNetX MNXR109082

12. (3R)-3-Hydroxytetradecanoyl-[acyl-carrier-protein]:NADP+ oxidoreductase, EC 2.3.1.85, 2.3.1.86, 1.1.1.100
   NADPH + 3-oxotetradecanoyl-acp => NADP + HMA  (cytosol)
   KEGG R04566; MetaNetX MNXR94944

13. Malonyl-CoA:[acyl-carrier-protein] S-malonyltransferase, EC 2.3.1.39, 2.3.1.86, 2.3.1.85
   H+ + Malonyl-CoA + ACP <=> CoA + Malonyl-acyl-carrierprotein-  (cytosol)
   Genes: bin22.fa_assembly.RAST.CDS.1785_mRNA and bin22.fa_assembly.RAST.CDS.1785
   Rhea 41795; KEGG R01626; MetaNetX MNXR101421

14. Acyl-[acyl-carrier-protein]:malonyl-[acyl-carrier-protein] C-acyltransferase (decarboxylating), EC 2.3.1.41, 2.3.1.180, 2.3.1.179, 2.3.1.85, 2.3.1.86
   Malonyl-acyl-carrierprotein- + Acetyl-ACP => CO2 + Acetoacetyl-ACP + ACP  (cytosol)
   KEGG R04355; MetaNetX MNXR100912

15. acetyl-CoA:[acyl-carrier-protein] S-acetyltransferase, EC 2.3.1.180, 2.3.1.38, 2.3.1.179, 2.3.1.85, 2.3.1.86
   Acetyl-CoA + ACP <=> CoA + Acetyl-ACP  (cytosol)
   Genes: bin22.fa_assembly.RAST.CDS.1785_mRNA and bin22.fa_assembly.RAST.CDS.1785
   KEGG R01624; MetaNetX MNXR95376

16. fatty acyl-ACP synthase (n-C8:0ACP), mitochondrial, lumped reaction
   6 NADPH + 6 H+ + 3 Malonyl-acyl-carrierprotein- + Acetyl-ACP => 3 H2O + 6 NADP + 3 CO2 + Octanoyl-ACP + 3 ACP  (cytosol)
   MetaNetX MNXR136014

17. Acetyl-CoA:carbon-dioxide ligase (ADP-forming), EC 6.4.1.2
   ATP + Acetyl-CoA + H2CO3 => ADP + Phosphate + H+ + Malonyl-CoA  (cytosol)
   Genes: bin22.fa_assembly.RAST.CDS.1036 or bin22.fa_assembly.RAST.CDS.1036
   Rhea 11311, 11309; KEGG R00742; MetaNetX MNXR95219

18. Hexadecanoyl-[acyl-carrier protein]:malonyl-CoA C-acyltransferase(decarboxylating, oxoacyl- and enoyl-reducing), EC 2.3.1.86, 1.3.1.9
   NADH + H+ + (2E)-Hexadecenoyl-[acp] => NAD + hexadecanoyl-acp  (cytosol)
   Genes: (bin22.fa_assembly.RAST.CDS.1027_mRNA and bin22.fa_assembly.RAST.CDS.1027) or bin22.fa_assembly.RAST.CDS.213
   KEGG R04969; MetaNetX MNXR109258

19. Tetradecanoyl-[acyl-carrier protein]:malonyl-CoA C-acyltransferase(decarboxylating, oxoacyl- and enoyl-reducing), EC 2.3.1.86, 1.3.1.9
   NADH + 2 H+ + (2E)-Tetradecenoyl-[acp] => NAD + Myristoyl-ACP  (cytosol)
   Genes: (bin22.fa_assembly.RAST.CDS.1027_mRNA and bin22.fa_assembly.RAST.CDS.1027) or bin22.fa_assembly.RAST.CDS.213
   KEGG R04966; MetaNetX MNXR109255

20. Hexanoyl-[acyl-carrier protein]:malonyl-CoA C-acyltransferase(decarboxylating, oxoacyl- and enoyl-reducing), EC 2.3.1.86, 1.3.1.9
   NADH + H+ + (2E)-Hexenoyl-[acp] => NAD + Hexanoyl-ACP  (cytosol)
   Genes: (bin22.fa_assembly.RAST.CDS.1027_mRNA and bin22.fa_assembly.RAST.CDS.1027) or bin22.fa_assembly.RAST.CDS.213
   KEGG R04955; MetaNetX MNXR109246

Subsystem: Fatty acid biosynthesis